MetaCyc:L-citrulline biosynthesis in an organism or community that the file does not name
Subsystem of Model Exported from COBRA Toolbox (emilpaulitz/PCM), a genome-scale metabolic model of an organism or community that the file does not name. It holds 5 reactions and 6 genes.

- H2O, water + Glutamine → Ammonia + Glutamate in the chloroplast. L-glutamine amidohydrolase (EC 1.4.7.1, 2.6.1.85, 6.3.4.2, 6.3.5.5), encoded by ATN13_2G28130 or ATN13_2G40270 or ATN13_5G13020 or ATN13_5G52560. Rhea 15889, 15890; KEGG R00256; MetaNetX MNXR100030.
- alpha-Ketoglutarate, 2-Oxoglutarate + L-Ornithine + H+, proton ⇌ Glutamate + L-glutamic in the chloroplast. L-ornithine:2-oxo-acid aminotransferase (EC 2.6.1.13), no gene assigned. Rhea 25160, 25161; KEGG R00667; MetaNetX MNXR102220. Evidence and GPR from Uniprot or BRENDA
- L-glutamic ⇌ H2O, water + H+, proton + (S)-1-pyrroline-5-carboxylate in the chloroplast. (spontaneous), no gene assigned. Rhea 28234, 28235; KEGG R03314; MetaNetX MNXR153703.
- H2O, water + L-Arginine ⇌ L-Ornithine + Urea in the chloroplast. L-arginine amidinohydrolase (EC 3.5.3.1), encoded by At4g08870. Rhea 20569, 20570; KEGG R00551; MetaNetX MNXR95945. Imported from aragem model, gpr from Uniprot
- L-Ornithine + Carbamoyl phosphate ⇌ Orthophosphate + L-Citrulline in the chloroplast. Carbamoyl-phosphate:L-ornithine carbamoyltransferase (EC 2.1.3.3), encoded by ATN13_1G67720. Rhea 19513, 19514; KEGG R01398; MetaNetX MNXR102137.

Genes: ATN13_2G28130, ATN13_2G40270, ATN13_5G13020, ATN13_5G52560, ATN13_1G67720, At4g08870